Fluorobenzoate degradation in Ralstonia pickettii (strain 12D)
Subsystem of Path2Models BMID000000141290, a genome-scale metabolic model of Ralstonia pickettii (strain 12D). It holds 14 reactions and 9 genes.
The model assigns no subsystems; reactions are grouped by the KEGG pathway of their KEGG reaction, so a group may be only a fragment of its pathway. Arrows are two-way because the pipeline did not curate directions.

1. 5-fluoromuconolactone lactonohydrolase (MNXR60664_i), EC 3.1.1.45
   H2O + 5-Fluoromuconolactone ⇌ 2 H(+) + maleylacetate + fluoride  (intracellular)
   Genes: Rpic12D_2040 or Rpic12D_4229

2. 4-fluoromuconolactone lactonohydrolase (MNXR60665_i), EC 3.1.1.45
   H2O + 4-Fluoromuconolactone ⇌ 2 H(+) + maleylacetate + fluoride  (intracellular)
   Genes: Rpic12D_2040 or Rpic12D_4229

3. 3-fluorocatechol:oxygen 1,2-oxidoreductase (MNXR17853_i), EC 1.13.11.1
   2 H(+) + 2-fluoromuconate ⇌ dioxygen + 3-fluorocatechol  (intracellular)
   Genes: Rpic12D_1427

4. 3-fluorocyclohexadiene-cis,cis-1,2-diol-1-carboxylate:NAD+oxidoreductase (decarboxylating) (MNXR60658_i), EC 1.3.1.25
   H(+) + NAD(+) + 3-Fluorocyclohexadiene-cis,cis-1,2-diol-1-carboxylate ⇌ H(+) + NADH(2-) + CO(2) + 3-fluorocatechol  (intracellular)
   Genes: Rpic12D_1431

5. 4-fluorocyclohexadiene-cis,cis-1,2-diol-1-carboxylate:NAD+oxidoreductase (decarboxylating) (MNXR60660_i), EC 1.3.1.25
   H(+) + NAD(+) + 4-Fluorocyclohexadiene-cis,cis-1,2-diol-1-carboxylate ⇌ H(+) + NADH(2-) + CO(2) + 4-Fluorocatechol  (intracellular)
   Genes: Rpic12D_1431

6. 5-Fluorocyclohexadiene-cis,cis-1,2-diol-1-carboxylate:NAD+oxidoreductase (decarboxylating) (MNXR60659_i), EC 1.3.1.25
   H(+) + NAD(+) + 5-Fluorocyclohexadiene-cis,cis-1,2-diol-1-carboxylate ⇌ H(+) + NADH(2-) + CO(2) + 4-Fluorocatechol  (intracellular)
   Genes: Rpic12D_1431

7. 4-fluorocatechol:oxygen 1,2-oxidoreductase (MNXR44384_i), EC 1.13.11.1
   2 H(+) + 3-Fluoro-cis,cis-muconate ⇌ dioxygen + 4-Fluorocatechol  (intracellular)
   Genes: Rpic12D_1427

8. 3-fluorobenzoate,NADH:oxygen oxidoreductase (1,2-hydroxylating) (MNXR44379_i), EC 1.14.12.10
   H(+) + NADH(2-) + dioxygen + 3-fluorobenzoate ⇌ NAD(+) + 5-Fluorocyclohexadiene-cis,cis-1,2-diol-1-carboxylate  (intracellular)
   Genes: Rpic12D_1428 or Rpic12D_1429 or Rpic12D_1430

9. 4-fluorobenzoate,NADH:oxygen oxidoreductase (1,2-hydroxylating) (MNXR44380_i), EC 1.14.12.10
   H(+) + NADH(2-) + dioxygen + 4-fluorobenzoate ⇌ NAD(+) + 4-Fluorocyclohexadiene-cis,cis-1,2-diol-1-carboxylate  (intracellular)
   Genes: Rpic12D_1428 or Rpic12D_1429 or Rpic12D_1430

10. 2-fluorobenzoate,NADH:oxygen oxidoreductase (1,2-hydroxylating) (MNXR44376_i), EC 1.14.12.10
   H(+) + NADH(2-) + dioxygen + 2-fluorobenzoate ⇌ NAD(+) + 2-Fluorocyclohexadiene-cis,cis-1,2-diol-1-carboxylate  (intracellular)
   Genes: Rpic12D_1428 or Rpic12D_1429 or Rpic12D_1430

11. 2-fluorobenzoate,NADH:oxygen oxidoreductase (1,2-hydroxylating) (MNXR44377_i), EC 1.14.12.10
   H(+) + NADH(2-) + dioxygen + 2-fluorobenzoate ⇌ NAD(+) + 6-Fluorocyclohexadiene-cis,cis-1,2-diol-1-carboxylate  (intracellular)
   Genes: Rpic12D_1428 or Rpic12D_1429 or Rpic12D_1430

12. 3-fluorobenzoate,NADH:oxygen oxidoreductase (1,2-hydroxylating) (MNXR44378_i), EC 1.14.12.10
   H(+) + NADH(2-) + dioxygen + 3-fluorobenzoate ⇌ NAD(+) + 3-Fluorocyclohexadiene-cis,cis-1,2-diol-1-carboxylate  (intracellular)
   Genes: Rpic12D_1428 or Rpic12D_1429 or Rpic12D_1430

13. 2-chlorobenzoate,NADH:oxygen oxidoreductase (1,2-hydroxylating, dechlorinating, decarboxylating) (MNXR7518_i), EC 1.14.12.13
   H(+) + NADH(2-) + 2-chlorobenzoate + dioxygen ⇌ CO(2) + catechol + Cl(-) + NAD(+)  (intracellular)
   Genes: MetaCyc_GH9Y_1451_MONOMER

14. 4-fluoromuconolactone lyase (decyclizing) (MNXR44385_i), EC 5.5.1.1
   H(+) + 3-Fluoro-cis,cis-muconate ⇌ 4-Fluoromuconolactone  (intracellular)
   Genes: Rpic12D_1425